# O-Antigen repeat unit biosynthesis - Paenibacillus sp. Y412MC10
KEGG pathway gym00542
Organism: Paenibacillus sp. Y412MC10 (Prokaryotes > Bacteria > Bacilli > Paenibacillus)
The steps and any description are KEGG's general ones. This genome's genes are matched to them by orthology.
Class: Metabolism > Glycan biosynthesis and metabolism

[Genes]
* GYMC10_5890: Glycosyl transferase, family 4, conserved region [K02851; EC 2.7.8.33, 2.7.8.35]
